A KEGG organism pathway
Organism: Labrenzia sp. VG12 (Prokaryotes > Bacteria > Alphaproteobacteria > Labrenzia)
Projected from a reference pathway through KEGG orthologs, so not all of it need apply to this organism.

Reaction sequence 1:
1) Propanoyl-CoA => (S)-Methylmalonyl-CoA. ATP + Propanoyl-CoA + HCO3- <=> ADP + Orthophosphate + (S)-Methylmalonyl-CoA (R01859, EC 6.4.1.3). Catalysed by propionyl-CoA carboxylase alpha subunit: CHH27_07635; propionyl-CoA carboxylase beta subunit: CHH27_07660.
2) (S)-Methylmalonyl-CoA => (R)-Methylmalonyl-CoA. (R)-Methylmalonyl-CoA <=> (S)-Methylmalonyl-CoA (R02765, EC 5.1.99.1). Catalysed by methylmalonyl-CoA/ethylmalonyl-CoA epimerase: mce (CHH27_06860).
3) (R)-Methylmalonyl-CoA <=> Succinyl-CoA (R00833, EC 5.4.99.2). Catalysed by methylmalonyl-CoA mutase: CHH27_08895, CHH27_08900.

Reaction sequence 2 (genes listed for only part of it):
1) Acetyl-CoA => Acetoacetyl-CoA. 2 Acetyl-CoA <=> CoA + Acetoacetyl-CoA (R00238, EC 2.3.1.9). Catalysed by acetyl-CoA C-acetyltransferase: CHH27_26875, CHH27_24785, CHH27_20320, CHH27_18845, CHH27_19085.
2) Acetoacetyl-CoA => (R)-3-Hydroxybutanoyl-CoA. (R)-3-Hydroxybutanoyl-CoA + NADP+ <=> Acetoacetyl-CoA + NADPH + H+ (R01977, EC 1.1.1.36). Catalysed by acetoacetyl-CoA reductase: CHH27_18850.
3) (R)-3-Hydroxybutanoyl-CoA => Crotonoyl-CoA. (R)-3-Hydroxybutanoyl-CoA <=> Crotonoyl-CoA + H2O (R03027, EC 4.2.1.55). Catalysed by 3-hydroxybutyryl-CoA dehydratase: CHH27_15035, CHH27_25440.
4) Crotonoyl-CoA => (2S)-Ethylmalonyl-CoA. (2S)-Ethylmalonyl-CoA + NADP+ <=> Crotonoyl-CoA + CO2 + NADPH + H+ (R09291, EC 1.3.1.85). Catalysed by crotonyl-CoA carboxylase/reductase: ccrA (CHH27_17725).
5) (2S)-Ethylmalonyl-CoA <=> (2R)-Ethylmalonyl-CoA (R09979, EC 5.1.99.1). Catalysed by methylmalonyl-CoA/ethylmalonyl-CoA epimerase: mce.
6) (2R)-Ethylmalonyl-CoA <=> (2S)-Methylsuccinyl-CoA (R09292, EC 5.4.99.63). Catalysed by ethylmalonyl-CoA mutase: CHH27_17720.
7) (2S)-Methylsuccinyl-CoA => 2-Methylfumaryl-CoA. (2S)-Methylsuccinyl-CoA + Electron-transferring flavoprotein <=> 2-Methylfumaryl-CoA + Reduced electron-transferring flavoprotein (R09293, EC 1.3.8.12). Catalysed by (2S)-methylsuccinyl-CoA dehydrogenase: CHH27_17300.
8) 2-Methylfumaryl-CoA => L-erythro-3-Methylmalyl-CoA. L-erythro-3-Methylmalyl-CoA <=> 2-Methylfumaryl-CoA + H2O (R05076, EC 4.2.1.148). Catalysed by 2-methylfumaryl-CoA hydratase: CHH27_17905.
9) L-erythro-3-Methylmalyl-CoA => Propanoyl-CoA + Glyoxylate. Propanoyl-CoA + Glyoxylate <=> L-erythro-3-Methylmalyl-CoA (R00934, EC 4.1.3.24). Catalysed by malyl-CoA/(S)-citramalyl-CoA lyase: CHH27_05755.
10) Glyoxylate <=> L-Malyl-CoA. L-Malyl-CoA <=> Acetyl-CoA + Glyoxylate (R00473, EC 4.1.3.24). Catalysed by malyl-CoA/(S)-citramalyl-CoA lyase: CHH27_05755.
11) L-Malyl-CoA => (S)-Malate. Reaction R10612. No gene is listed for this step.
12) From the product of step 9: Propanoyl-CoA => (S)-Methylmalonyl-CoA. Reaction R01859 (CHH27_07635, CHH27_07660), as in step 1 of reaction sequence 1.
13) (S)-Methylmalonyl-CoA => (R)-Methylmalonyl-CoA. Reaction R02765 (mce), as in step 2 of reaction sequence 1.
14) (R)-Methylmalonyl-CoA => Succinyl-CoA. Reaction R00833 (CHH27_08895, CHH27_08900), as in step 3 of reaction sequence 1.

Reaction sequence 3 (genes listed for only part of it):
1) Acetyl-CoA + Oxaloacetate <=> Citrate. Citrate + CoA <=> Acetyl-CoA + H2O + Oxaloacetate (R00351, EC 2.3.3.1). Catalysed by citrate synthase: gltA (CHH27_06725), CHH27_20085, CHH27_20090.
2) Citrate <=> cis-Aconitate. Citrate <=> cis-Aconitate + H2O (R01325, EC 4.2.1.3). Catalysed by aconitate hydratase: acnA (CHH27_18220); aconitate hydratase 2 / 2-methylisocitrate dehydratase: CHH27_13340.
3) cis-Aconitate <=> Isocitrate. Isocitrate <=> cis-Aconitate + H2O (R01900, EC 4.2.1.3). Catalysed by aconitate hydratase: acnA; aconitate hydratase 2 / 2-methylisocitrate dehydratase: CHH27_13340.
4) Isocitrate => Glyoxylate. Reaction R00479. No gene is listed for this step.
5) Acetyl-CoA + Glyoxylate => (S)-Malate. (S)-Malate + CoA <=> Acetyl-CoA + H2O + Glyoxylate (R00472, EC 2.3.3.9). Catalysed by malate synthase: CHH27_26470. Alternatively: Reaction R00473 (CHH27_05755), as in step 10 of reaction sequence 2. Then: L-Malyl-CoA + H2O <=> (S)-Malate + CoA (R10612). No gene is listed for this reaction.
6) (S)-Malate <=> Oxaloacetate. (S)-Malate + NAD+ <=> Oxaloacetate + NADH + H+ (R00342, EC 1.1.1.37). Catalysed by malate dehydrogenase: mdh (CHH27_21910).

Further reactions:
- 2-Phosphoglycolate => Glycolate. 2-Phosphoglycolate + H2O <=> Glycolate + Orthophosphate (R01334, EC 3.1.3.18). Catalysed by phosphoglycolate phosphatase: CHH27_07630, CHH27_07710, CHH27_10720, gph (CHH27_02745).
- Glycolate + Oxygen <=> Glyoxylate + Hydrogen peroxide (R00475, EC 1.1.3.15). Catalysed by glycolate dehydrogenase FAD-linked subunit: CHH27_25185; glycolate dehydrogenase FAD-binding subunit: CHH27_25190; glycolate dehydrogenase iron-sulfur subunit: CHH27_25200.
- Glyoxylate + L-Glutamate => 2-Oxoglutarate + Glycine. Glycine + 2-Oxoglutarate <=> Glyoxylate + L-Glutamate (R00372, EC 2.6.1.44). Catalysed by alanine-glyoxylate transaminase / serine-glyoxylate transaminase / serine-pyruvate transaminase: CHH27_20890.
- Glyoxylate => Glycine. L-Alanine + Glyoxylate <=> Pyruvate + Glycine (R00369, EC 2.6.1.44). Catalysed by alanine-glyoxylate transaminase / serine-glyoxylate transaminase / serine-pyruvate transaminase: CHH27_20890.
- Glycine => L-Serine. 5,10-Methylenetetrahydrofolate + Glycine + H2O <=> Tetrahydrofolate + L-Serine (R00945, EC 2.1.2.1). Catalysed by glycine hydroxymethyltransferase: CHH27_27045, glyA (CHH27_02255).
- L-Serine + Glyoxylate <=> Hydroxypyruvate + Glycine (R00588, EC 2.6.1.45). Catalysed by alanine-glyoxylate transaminase / serine-glyoxylate transaminase / serine-pyruvate transaminase: CHH27_20890.
- Hydroxypyruvate => D-Glycerate. D-Glycerate + NAD+ <=> Hydroxypyruvate + NADH + H+ (R01388, EC 1.1.1.26, 1.1.1.81). Catalysed by glyoxylate reductase: CHH27_19595; glyoxylate/hydroxypyruvate reductase: CHH27_15425.
- Hydroxypyruvate => D-Glycerate. D-Glycerate + NADP+ <=> Hydroxypyruvate + NADPH + H+ (R01392, EC 1.1.1.79, 1.1.1.81). Catalysed by glyoxylate/hydroxypyruvate reductase: CHH27_15425.
- Glycine => Ammonia. Glycine + Tetrahydrofolate + NAD+ <=> 5,10-Methylenetetrahydrofolate + Ammonia + CO2 + NADH + H+ (R01221, EC 1.4.1.27). Catalysed by glycine cleavage system P protein (glycine dehydrogenase) subunit 1: CHH27_25725; glycine cleavage system P protein (glycine dehydrogenase) subunit 2: CHH27_25735; dihydrolipoyl dehydrogenase: lpdA (CHH27_06230), lpdA (CHH27_16140), CHH27_21955; glycine cleavage system T protein (aminomethyltransferase): CHH27_25710; glycine cleavage system H protein: gcvH (CHH27_25715).
- Formate <=> CO2. Formate + NAD+ <=> H+ + CO2 + NADH (R00519, EC 1.17.1.9). Catalysed by formate dehydrogenase major subunit: CHH27_14665, CHH27_23205; formate dehydrogenase iron-sulfur subunit: CHH27_14660; formate dehydrogenase subunit gamma: CHH27_14655; formate dehydrogenase beta subunit: CHH27_23200.
- Glycolate <=> Glyoxylate. Glycolate + NADP+ <=> Glyoxylate + NADPH + H+ (R00465, EC 1.1.1.79). Catalysed by glyoxylate/hydroxypyruvate reductase: CHH27_15425.
- Glycolate => Glyoxylate. Glycolate + Acceptor <=> Glyoxylate + Reduced acceptor (R00476, EC 1.1.99.14). Catalysed by glycolate dehydrogenase FAD-linked subunit: CHH27_25185; glycolate dehydrogenase FAD-binding subunit: CHH27_25190; glycolate dehydrogenase iron-sulfur subunit: CHH27_25200.
- Glycolate <=> Glyoxylate. Glycolate + NAD+ <=> Glyoxylate + NADH + H+ (R00717, EC 1.1.1.26). Catalysed by glyoxylate reductase: CHH27_19595.
- L-Glutamate => L-Glutamine. ATP + L-Glutamate + Ammonia <=> ADP + Orthophosphate + L-Glutamine (R00253, EC 6.3.1.2). Catalysed by glutamine synthetase: CHH27_14810, glnA (CHH27_07050), CHH27_24890, CHH27_24900.
- Hydroxypyruvate <=> 2-Hydroxy-3-oxopropanoate (R01394, EC 5.3.1.22). Catalysed by hydroxypyruvate isomerase: CHH27_23780.
- D-Glycerate => 2-Phospho-D-glycerate. D-Glycerate + ATP <=> 2-Phospho-D-glycerate + ADP (R08572, EC 2.7.1.165). Catalysed by glycerate 2-kinase: CHH27_15025.
- Acetate => Acetyl-CoA. ATP + Acetate + CoA <=> AMP + Diphosphate + Acetyl-CoA (R00235, EC 6.2.1.1). Catalysed by acetyl-CoA synthetase: CHH27_17385, CHH27_17995, acs (CHH27_19390).
- 4-Hydroxy-2-oxoglutarate <=> Pyruvate + Glyoxylate (R00470, EC 4.1.3.42). Catalysed by 2-dehydro-3-deoxyphosphogluconate aldolase / (4S)-4-hydroxy-2-oxoglutarate aldolase: CHH27_10575.
- N-Formylderivatives => Formate. N-Formyl-L-glutamate + H2O <=> Formate + L-Glutamate (R00525, EC 3.5.1.68). Catalysed by N-formylglutamate deformylase: hutG (CHH27_14475), CHH27_20895.
- N-Formylderivatives => Formate. L-Formylkynurenine + H2O <=> Formate + L-Kynurenine (R01959, EC 3.5.1.9). Catalysed by arylformamidase: CHH27_06695.
- meso-Tartaric acid <=> 2-Hydroxy-3-oxosuccinate. meso-Tartaric acid + NAD+ <=> 2-Hydroxy-3-oxosuccinate + NADH + H+ (R02545, EC 1.1.1.93). Catalysed by tartrate dehydrogenase/decarboxylase / D-malate dehydrogenase: CHH27_23810.
- (R,R)-Tartaric acid <=> 2-Hydroxy-3-oxosuccinate. (R,R)-Tartaric acid + NAD+ <=> 2-Hydroxy-3-oxosuccinate + NADH + H+ (R06180, EC 1.1.1.93). Catalysed by tartrate dehydrogenase/decarboxylase / D-malate dehydrogenase: CHH27_23810.

This pathway is Glyoxylate and dicarboxylate metabolism - Labrenzia sp. VG12.
KEGG pathway labr00630
Class: Metabolism > Carbohydrate metabolism

Modules complete in this genome:
- Propanoyl-CoA metabolism, propanoyl-CoA => succinyl-CoA (M00741)
- Glycine cleavage system (M00621)
